De Novo Triacylglycerol Biosynthesis TG(19:0/21:0/i-19:0) (SMP0108946, PW109989)

Organism: Bos taurus
Category: Metabolic
Propagated by homology from PW034327

Summary:
A triglyceride (TG, triacylglycerol, TAG, or triacylglyceride) is an ester derived from glycerol and three fatty acids. Triglycerides are the main constituents of body fat in humans and other animals, as well as vegetable fat. They are also present in the blood to enable the bidirectional transference of adipose fat and blood glucose from the liver, and are a major component of human skin oils (Wikipedia). De novo biosynthesis of triglycerides is also known as the phosphatidic acid pathway, and it is mainly associated with the liver and adipose tissue. All membrane-localized enzymes are coloured dark green in the image. First, dihydroxyacetone phosphate (or glycerone phosphate) from glycolysis is used by the cytosolic enzyme glycerol-3-phosphate dehydrogenase [NAD(+)] to synthesize sn-glycerol 3-phosphate. Second, the mitochondrial outer membrane enzyme glycerol-3-phosphate acyltransferase esterifies an acyl-group to the sn-1 position of sn-glycerol 3-phosphate to form 1-acyl-sn-glycerol 3-phosphate (lysophosphatidic acid or LPA). The next three steps are localized to the endoplasmic reticulum membrane. The enzyme 1-acyl-sn-glycerol-3-phosphate acyltransferase converts LPA into phosphatidic acid (1,2-diacyl-sn-glycerol 3-phosphate) by esterifying an acyl-group to the sn-2 position of the glycerol backbone. Next, magnesium-dependent phosphatidate phosphatase catalyzes the conversion of phosphatidic acid into diacylglycerol. Last, the enzyme diacylglycerol O-acyltransferase synthesizes triacylglycerol from diacylglycerol and a fatty acyl-CoA.

Steps:
1. NADH + Dihydroxyacetone phosphate + Hydrogen Ion => NAD + Glycerol 3-phosphate; enzyme: Glycerol-3-phosphate dehydrogenase [NAD(+)], cytoplasmic (GPD1)
2. Nonadecanoyl-CoA + Glycerol 3-phosphate => Coenzyme A + LPA(19:0/0:0); enzyme: Dihydroxyacetone phosphate acyltransferase (GNPAT)
3. Transport: LPA(19:0/0:0) [Mitochondrial Outer Membrane] => LPA(19:0/0:0) [Endoplasmic Reticulum Membrane]
4. Heneicosanoyl-CoA + LPA(19:0/0:0) => Coenzyme A + PA(19:0/21:0); enzyme: 1-acyl-sn-glycerol-3-phosphate acyltransferase alpha (AGPAT1)
5. Water + PA(19:0/21:0) => DG(19:0/21:0/0:0) + Phosphate; enzyme: Lipin 1 (LPIN1)
6. DG(19:0/21:0/0:0) + Isononadecanoyl-CoA => Coenzyme A + TG(19:0/21:0/i-19:0); enzyme: Diacylglycerol O-acyltransferase 1 (DGAT1)

Linked pathways:
Glycolysis via Dihydroxyacetone phosphate

Proteins:
Glycerol-3-phosphate dehydrogenase [NAD(+)], cytoplasmic (GPD1, Q5EA88); Dihydroxyacetone phosphate acyltransferase (GNPAT, A4IF87); Lipin 1 (LPIN1, E1BPE8); Diacylglycerol O-acyltransferase 1 (DGAT1, Q8MK44); 1-acyl-sn-glycerol-3-phosphate acyltransferase alpha (AGPAT1, Q95JH2)

Metabolites:
Coenzyme A; DG(19:0/21:0/0:0); Dihydroxyacetone phosphate; Glycerol 3-phosphate; Heneicosanoyl-CoA; Hydrogen Ion; Isononadecanoyl-CoA; LPA(19:0/0:0); NAD; NADH; Nonadecanoyl-CoA; PA(19:0/21:0); Phosphate; TG(19:0/21:0/i-19:0); Water

References:
PMID 8944226